Gut microbiome atlas model msp_1111: Reactions with no subsystem (part 2 of 2)
Organism: [Clostridium] sp. CAG:568 (metagenomic species pangenome msp_1111)
373 reactions.

185. Formyl-L-methionyl peptide amidohydrolase, EC 3.5.1.88
   H2O + Formyl-L-methionyl peptide ⇌ Formate + H+ + Methionyl peptide  (cytosol)

186. reduced-riboflavin:NADP+ oxidoreductase, EC 1.5.1.30
   NADPH + H+ + Riboflavin → NADP + Reduced riboflavin  (cytosol)

187. rxn04866, EC 1.1.1.271
   NADPH + H+ + GDP-4-keto-6-L-deoxygalactose → NADP + GDP-L-fucose  (cytosol)

188. di-trans,poly-cis-decaprenyl-diphosphate:isopentenyl-diphosphate, EC 2.5.1.31
   Isopentenyldiphosphate + all trans Decaprenyl diphosphate → PPi + Bactoprenyl diphosphate  (cytosol)

189. murein polymerizing transglycosylase 2 (three linked units)
   Undecaprenyl-diphospho-N-acetylmuramoyl--N-acetylglucosamine-L-ala-D-glu-meso-2-6-diaminopimeloyl-D-ala-D-ala + two linked disacharide pentapeptide murein units (uncrosslinked, middle of chain) ⇌ Bactoprenyl diphosphate + three linked disacharide pentapeptide murein units (uncrosslinked, middle of chain)  (cytosol)

190. murein crosslinking transpeptidase 1A:(A2pm->D-ala) (periplasm)
   three linked disacharide pentapeptide murein units (uncrosslinked, middle of chain) ⇌ 2 D-Alanine + three disacharide linked murein units (pentapeptide crosslinked tetrapeptide (A2pm->D-ala) tetrapeptide corsslinked tetrapeptide (A2pm->D-ala)) (middle of chain)  (cytosol)

191. murein D,D-carboxypeptidase (murein5px4p) (periplasm), EC 3.4.16.4
   H2O + two disacharide linked murein units, pentapeptide crosslinked tetrapeptide (A2pm->D-ala) (middle of chain) ⇌ D-Alanine + two disacharide linked murein units, tetrapeptide corsslinked tetrapeptide (A2pm->D-ala) (middle of chain)  (cytosol)

192. murein D,D-carboxypeptidase (murein5px4px4p) (periplasm), EC 3.4.16.4
   H2O + three disacharide linked murein units (pentapeptide crosslinked tetrapeptide (A2pm->D-ala) tetrapeptide corsslinked tetrapeptide (A2pm->D-ala)) (middle of chain) ⇌ D-Alanine + three disacharide linked murein units (tetrapeptide crosslinked tetrapeptide (A2pm->D-ala) & tetrapeptide corsslinked tetrapeptide (A2pm->D-ala)) (middle of chain)  (cytosol)

193. murein D,D-carboxypeptidase (murein5p5p) (periplasm), EC 3.4.16.4
   H2O + two linked disacharide pentapeptide murein units (uncrosslinked, middle of chain) ⇌ D-Alanine + two linked disacharide pentapeptide and tetrapeptide murein units (uncrosslinked, middle of chain)  (cytosol)

194. murein D,D-carboxypeptidase (murein5p4p) (periplasm), EC 3.4.16.4
   H2O + two linked disacharide pentapeptide and tetrapeptide murein units (uncrosslinked, middle of chain) ⇌ D-Alanine + two linked disacharide tetrapeptide murein units (uncrosslinked, middle of chain)  (cytosol)

195. murein D,D-carboxypeptidase (murein5p3p) (periplasm), EC 3.4.16.4
   H2O + two linked disacharide pentapeptide and tripeptide murein units (uncrosslinked, middle of chain) ⇌ D-Alanine + two linked disacharide tetrapeptide and tripeptide murein units (uncrosslinked, middle of chain)  (cytosol)

196. murein L,D-carboxypeptidase (murein4p4p) (periplasm), EC 3.4.17.13
   H2O + two linked disacharide tetrapeptide murein units (uncrosslinked, middle of chain) ⇌ D-Alanine + two linked disacharide tetrapeptide and tripeptide murein units (uncrosslinked, middle of chain)  (cytosol)

197. murein L,D-carboxypeptidase (murein4p3p) (periplasm), EC 3.4.17.13
   H2O + two linked disacharide tetrapeptide and tripeptide murein units (uncrosslinked, middle of chain) ⇌ D-Alanine + two linked disacharide tripeptide murein units (uncrosslinked, middle of chain)  (cytosol)

198. murein D,D-endopeptidase (murein5px4p) (periplasm)
   H2O + two disacharide linked murein units, pentapeptide crosslinked tetrapeptide (A2pm->D-ala) (middle of chain) ⇌ two linked disacharide pentapeptide and tetrapeptide murein units (uncrosslinked, middle of chain)  (cytosol)

199. 5'-ribonucleotide phosphohydrolase, EC 3.1.3.5
   H2O + 5'-Ribonucleotide → Phosphate + H+ + Ribonucleoside  (cytosol)

200. FACOAL140(ISO), EC 6.2.1.3
   ATP + CoA + H+ + fa1 → PPi + AMP + fa1coa  (cytosol)

201. FACOAL150(anteiso), EC 6.2.1.3
   ATP + CoA + H+ + fa4 → PPi + AMP + fa4coa  (cytosol)

202. FACOAL150(ISO), EC 6.2.1.3
   ATP + CoA + H+ + fa3 → PPi + AMP + fa3coa  (cytosol)

203. FACOAL160(ISO), EC 6.2.1.3
   ATP + CoA + H+ + fa6 → PPi + AMP + fa6coa  (cytosol)

204. FACOAL170(anteiso), EC 6.2.1.3
   ATP + CoA + H+ + fa12 → PPi + AMP + fa12coa  (cytosol)

205. FACOAL170(ISO), EC 6.2.1.3
   ATP + CoA + H+ + fa11 → PPi + AMP + fa11coa  (cytosol)

206. cysteine synthase (Thiosulfate), EC 4.2.99.8, 2.5.1.47, 2.5.1.49
   H2S2O3 + O-Acetyl-L-serine + trdrd → Acetate + Sulfite + L-Cysteine + trdox  (cytosol)

207. Chloride:hydrogen-peroxide oxidoreductase, EC 1.11.1.10
   H2O2 + 2 Cl- + 2 RH ⇌ 2 H2O + 2 RCl  (cytosol)

208. chloride:hydrogen-peroxide oxidoreductase, EC 1.11.1.10
   H2O2 + Cl- + RH ⇌ 2 H2O + RCl  (cytosol)

209. Aldehyde:NAD+ oxidoreductase, EC 1.2.1.3
   H2O + NAD + RCHO → NADH + Carboxylic acid + 2 H+  (cytosol)

210. Secondary_alcohol:NAD+ oxidoreductase, EC 1.1.1.1
   NADH + H+ + Ketone → NAD + Secondary alcohol  (cytosol)

211. Orthophosphoric-monoester phosphohydrolase (alkaline optimum), EC 3.1.3.1, 3.1.3.2
   H2O + Phosphate monoester → Phosphate + Alcohol + H+  (cytosol)

212. Carboxylic-ester hydrolase, EC 3.1.1.1
   H2O + Carboxylic ester → Carboxylic acid + Alcohol + H+  (cytosol)

213. Dethiobiotin:sulfur sulfurtransferase, EC 2.8.1.6
   2 S-Adenosyl-L-methionine + S + Dethiobiotin → 2 L-Methionine + BIOT + 2 5'-Deoxyadenosine  (cytosol)

214. 2-Lysophosphatidylcholine acylhydrolase, EC 3.1.1.5
   2 H2O + Lecithin → 2 Carboxylic acid + 2 H+ + Glycerophosphocholine  (cytosol)

215. (S)-2-Hydroxy-acid:oxygen 2-oxidoreductase, EC 1.1.3.15
   O2 + (S)-2-Hydroxyacid → H2O2 + 2-Oxo acid  (cytosol)

216. rxn05778, EC 1.4.1.1, 1.4.1.2, 1.4.1.3, 1.4.1.4, 1.4.1.5, 1.4.1.7, 1.4.1.8, 1.4.1.9, 1.4.1.10, 1.4.1.12, 1.4.1.15, 1.4.1.19, 1.4.1.20
   NADH + NH3 + 2-Oxo acid → H2O + NAD + alpha-Amino acid  (cytosol)

217. rxn05779, EC 1.4.1.1, 1.4.1.2, 1.4.1.3, 1.4.1.4, 1.4.1.5, 1.4.1.7, 1.4.1.8, 1.4.1.9, 1.4.1.10, 1.4.1.12, 1.4.1.15, 1.4.1.19, 1.4.1.20
   NADPH + NH3 + 2-Oxo acid → H2O + NADP + alpha-Amino acid  (cytosol)

218. triacylglycerol acylhydrolase, EC 3.1.1.3, 3.1.1.34, 3.1.1.79
   H2O + Triglyceride → Carboxylic acid + H+ + 1,2-Diacyl-sn-glycerol  (cytosol)

219. 1,2-Diacyl-sn-glycerol acylhydrolase, EC 3.1.1.3
   H2O + 1,2-Diacyl-sn-glycerol → Carboxylic acid + H+ + 2-Glyceride  (cytosol)

220. acyl-[acyl-carrier-protein]:NAD+ oxidoreductase, EC 1.3.1.9
   NADH + H+ + trans-2,3-Dehydroacyl-[acyl-carrier protein] → NAD + Acyl-[acyl-carrier protein]  (cytosol)

221. Acyl-[acyl-carrier protein]:NADP+ oxidoreductase (A-specific), EC 1.3.1.10, 1.3.1.39
   NADPH + H+ + trans-2,3-Dehydroacyl-[acyl-carrier protein] → NADP + Acyl-[acyl-carrier protein]  (cytosol)

222. NADH:ubiquinone oxidoreductase, EC 1.6.5.3
   NADH + H+ + Q → NAD + QH2  (cytosol)

223. Protein-tyrosine-phosphate phosphohydrolase, EC 3.1.3.48
   H2O + Protein tyrosine phosphate → Phosphate + H+ + Protein tyrosine  (cytosol)

224. rxn06285, EC 2.1.1.72
   S-Adenosyl-L-methionine + DNA adenine → S-Adenosyl-homocysteine + H+ + DNA 6-methylaminopurine  (cytosol)

225. uroporphyrinogen methyltransferase, EC 2.1.1.107
   2 S-Adenosyl-L-methionine + UroporphyrinogenIII ⇌ 2 S-Adenosyl-homocysteine + 4 H+ + Sirohydrochlorin  (cytosol)

226. sirohydrochlorin ferrochelatase
   Fe2+ + Sirohydrochlorin ⇌ 2 H+ + Siroheme  (cytosol)

227. tRNA-uridine uracilmutase, EC 5.4.99.12
   tRNA uridine → tRNA pseudouridine  (cytosol)

228. alpha-L-fucoside fucohydrolase, EC 3.2.1.51
   H2O + alpha-L-Fucoside → Alcohol + L-Fucose  (cytosol)

229. (3R)-3-Hydroxyacyl-CoA hydro-lyase, EC 4.2.1.17
   (R)-3-Hydroxyacyl-CoA ⇌ H2O + cis-2,3-Dehydroacyl-CoA  (cytosol)

230. rxn06394, EC 3.2.1.18
   H2O + GM3 → Neu5Ac + LacCer  (cytosol)

231. 5,10-Methylenetetrahydrofolate:tRNA-UpsiC, EC 2.1.1.74
   5-10-Methylenetetrahydrofolate + FADH2 + tRNA UpsiC → FAD + Tetrahydrofolate + tRNA TpsiC  (cytosol)

232. tRNA-guanine:queuine tRNA-ribosyltransferase, EC 2.4.2.29
   Base Q + tRNA guanine → H+ + Guanine + tRNA queuine  (cytosol)

233. Aminoacyl-tRNA aminoacylhydrolase, EC 3.1.1.29
   H2O + N-Substituted aminoacyl-tRNA → H+ + tRNA + N-Substituted amino acid  (cytosol)

234. 2'-Deoxyribonucleoside triphosphate:oxydized-thioredoxin, EC 1.17.4.2
   Ribonucleoside triphosphate + trdrd → H2O + 2'-Deoxyribonucleoside triphosphate + trdox  (cytosol)

235. Digalactosyl-diacylglycerol galactohydrolase, EC 3.2.1.22
   H2O + DGDG → Galactose + MGDG  (cytosol)

236. rxn06760, EC 3.2.1.18
   H2O + GD1a → Neu5Ac + GM1  (cytosol)

237. D-Galactosyl-N-acetyl-D-galactosaminyl-(N-acetylneuraminyl)-D-, EC 3.2.1.23
   H2O + GM1 → Galactose + GM2  (cytosol)

238. rxn06752, EC 3.2.1.18
   H2O + GM2 → Neu5Ac + GA2  (cytosol)

239. Cyanoglycoside glucohydrolase, EC 3.2.1.21
   H2O + Cyanoglycoside → D-Glucose + Cyanohydrin  (cytosol)

240. rxn06889, EC 1.1.1.1
   cis-3-Chloro-2-propene-1-ol → 2 H+ + cis-3-Chloroallyl aldehyde  (cytosol)

241. rxn07056, EC 3.5.1.1, 3.5.1.2, 3.5.1.3, 3.5.1.4, 3.5.1.5, 3.5.1.6, 3.5.1.12, 3.5.1.19, 3.5.1.20, 3.5.1.29, 3.5.1.30, 3.5.1.35, 3.5.1.38, 3.5.1.42, 3.5.1.43, 3.5.1.44
   H2O + Amide → NH3 + Carboxylic acid  (cytosol)

242. rxn07059, EC 3.5.3.5, 3.5.3.6, 3.5.3.9, 3.5.3.12, 3.5.3.13
   NH3 + Amide → H2O + H+ + Amidines  (cytosol)

243. 3-oxoacyl-[acyl-carrier-protein] reductase (n-C12:1), EC 1.1.1.100
   NADPH + H+ + 3-oxo-cis-dodec-5-enoyl-[acyl-carrier protein] → NADP + (R)-3-hydroxy-cis-dodec-5-enoyl-[acyl-carrier protein]  (cytosol)

244. 3-oxoacyl-[acyl-carrier-protein] reductase (n-C14:1), EC 1.1.1.100
   NADPH + H+ + 3-oxo-cis-myristol-7-eoyl-[acyl-carrier protein] → NADP + (R)-3-hydroxy-cis-myristol-7-eoyl-[acyl-carrier protein]  (cytosol)

245. 3-oxoacyl-[acyl-carrier-protein] reductase (n-C16:1), EC 1.1.1.100
   NADPH + H+ + 3-oxo-cis-palm-9-eoyl-[acyl-carrier protein] → NADP + (R)-3-hydroxy-cis-palm-9-eoyl-[acyl-carrier protein]  (cytosol)

246. 3-oxoacyl-[acyl-carrier-protein] reductase (n-C18:0), EC 1.1.1.100
   NADPH + H+ + 3-Oxooctadecanoyl-[acyl-carrier protein] → NADP + R-3-Hydroxyoctadecanoyl-acyl-carrierprotein-  (cytosol)

247. 3-oxoacyl-[acyl-carrier-protein] reductase (n-C18:1), EC 1.1.1.100
   NADPH + H+ + 3-oxo-cis-vacc-11-enoyl-[acyl-carrier protein] → NADP + (R)-3-hydroxy-cis-vacc-11-enoyl-[acyl-carrier protein]  (cytosol)

248. 3-oxoacyl-[acyl-carrier-protein] reductase (n-C4:0), EC 1.1.1.100
   NADPH + H+ + Acetoacetyl-ACP → NADP + (R)-3-Hydroxyacyl-[acyl-carrier protein]  (cytosol)

249. 4-amino-2-methyl-5-phosphomethylpyrimidine synthetase
   H2O + NAD + AIR → NADH + 2 Formate + 4 H+ + 4-Amino-5-phosphomethyl-2-methylpyrimidine  (cytosol)

250. Biotin synthase, EC 2.8.1.6
   S-Adenosyl-L-methionine + S + Dethiobiotin → L-Methionine + H+ + BIOT + 5'-Deoxyadenosine  (cytosol)

251. enoyl-[acyl-carrier-protein] reductase (NADH) (n-C12:1), EC 1.3.1.9
   NADH + H+ + trans-3-cis-5-dodecenoyl-[acyl-carrier protein] → NAD + cis-dodec-5-enoyl-[acyl-carrier protein]  (cytosol)

252. enoyl-[acyl-carrier-protein] reductase (NADPH) (n-C12:1), EC 1.3.1.10
   NADPH + H+ + trans-3-cis-5-dodecenoyl-[acyl-carrier protein] → NADP + cis-dodec-5-enoyl-[acyl-carrier protein]  (cytosol)

253. enoyl-[acyl-carrier-protein] reductase (NADH) (n-C14:1), EC 1.3.1.9
   NADH + H+ + trans-3-cis-7-myristoleoyl-[acyl-carrier protein] → NAD + Tetradecenoyl-ACP  (cytosol)

254. fatty-acyl-ACP hydrolase, EC 3.1.2.14
   H2O + Tetradecenoyl-ACP → H+ + ACP + tetradecenoate  (cytosol)

255. enoyl-[acyl-carrier-protein] reductase (NADPH) (n-C14:1), EC 1.3.1.10
   NADPH + H+ + trans-3-cis-7-myristoleoyl-[acyl-carrier protein] → NADP + Tetradecenoyl-ACP  (cytosol)

256. enoyl-[acyl-carrier-protein] reductase (NADH) (n-C16:1), EC 1.3.1.9
   NADH + H+ + trans-3-cis-9-palmitoleoyl-[acyl-carrier protein] → NAD + Hexadecenoyl-ACP  (cytosol)

257. fatty-acyl-ACP hydrolase, EC 3.1.2.14
   H2O + Hexadecenoyl-ACP → H+ + ACP + hexadecenoate  (cytosol)

258. enoyl-[acyl-carrier-protein] reductase (NADPH) (n-C16:1), EC 1.3.1.10
   NADPH + H+ + trans-3-cis-9-palmitoleoyl-[acyl-carrier protein] → NADP + Hexadecenoyl-ACP  (cytosol)

259. enoyl-[acyl-carrier-protein] reductase (NADH) (n-C18:0), EC 1.3.1.9
   NADH + H+ + trans-octadec-2-enoyl-[acyl-carrier protein] → NAD + Octadecanoyl-ACP  (cytosol)

260. enoyl-[acyl-carrier-protein] reductase (NADPH) (n-C18:0), EC 1.3.1.10
   NADPH + H+ + trans-octadec-2-enoyl-[acyl-carrier protein] → NADP + Octadecanoyl-ACP  (cytosol)

261. enoyl-[acyl-carrier-protein] reductase (NADH) (n-C18:1), EC 1.3.1.9
   NADH + H+ + trans-3-cis-11-vacceoyl-[acyl-carrier protein] → NAD + Octadecenoyl-ACP  (cytosol)

262. fatty-acyl-ACP hydrolase, EC 3.1.2.14
   H2O + Octadecenoyl-ACP → H+ + ACP + octadecenoate  (cytosol)

263. enoyl-[acyl-carrier-protein] reductase (NADPH) (n-C18:1), EC 1.3.1.10
   NADPH + H+ + trans-3-cis-11-vacceoyl-[acyl-carrier protein] → NADP + Octadecenoyl-ACP  (cytosol)

264. 3-hydroxyacyl-CoA dehydratase (3-hydroxyoctadecanoyl-CoA), EC 4.2.1.17
   H2O + (2E)-Octadecenoyl-CoA → (S)-3-Hydroxyoctadecanoyl-CoA  (cytosol)

265. fatty-acid-CoA ligase (decanoate transport via vectoral Co-A coupling), EC 6.2.1.3
   ATP + CoA + H+ + Decanoate → PPi + AMP + Decanoyl-CoA  (cytosol)

266. fatty-acid-CoA ligase (hexanoate transport via vectoral Co-A coupling), EC 6.2.1.3
   ATP + CoA + H+ + Hexanoate → PPi + AMP + Hexanoyl-CoA  (cytosol)

267. fatty-acid-CoA ligase (octanoate transport via vectoral Co-A coupling), EC 6.2.1.3
   ATP + CoA + H+ + octanoate → PPi + AMP + Octanoyl-CoA  (cytosol)

268. Glycerophosphodiester phosphodiesterase (Glycerophosphoserine), EC 3.1.4.46
   H2O + Glycerophosphoserine → L-Serine + Glycerol-3-phosphate  (cytosol)

269. Lysophospholipase L1 (2-acylglycerophosphoethanolamine, n-C12:0) (periplasm), EC 3.1.1.5
   H2O + 1-Acyl-sn-glycero-3-phosphoethanolamine dodecanoyl → H+ + Glycerophosphoethanolamine + ddca  (cytosol)

270. Lysophospholipase L1 (2-acylglycerophosphoethanolamine, n-C14:0) (periplasm), EC 3.1.1.5
   H2O + 1-Acyl-sn-glycero-3-phosphoethanolamine tetradecanoyl → H+ + Glycerophosphoethanolamine + Myristic acid  (cytosol)

271. Lysophospholipase L1 (2-acylglycerophosphoethanolamine, n-C14:1) (periplasm), EC 3.1.1.5
   H2O + 1-Acyl-sn-glycero-3-phosphoethanolamine tetradec-7-enoyl → H+ + Glycerophosphoethanolamine + tetradecenoate  (cytosol)

272. Lysophospholipase L1 (2-acylglycerophosphoethanolamine, n-C16:0) (periplasm), EC 3.1.1.5
   H2O + 1-Acyl-sn-glycero-3-phosphoethanolamine hexadecanoyl → H+ + Palmitate + Glycerophosphoethanolamine  (cytosol)

273. Lysophospholipase L1 (2-acylglycerophosphoethanolamine, n-C16:1) (periplasm), EC 3.1.1.5
   H2O + 1-Acyl-sn-glycero-3-phosphoethanolamine hexadec-9-enoyl → H+ + Glycerophosphoethanolamine + hexadecenoate  (cytosol)

274. Lysophospholipase L1 (2-acylglycerophosphoethanolamine, n-C18:0) (periplasm), EC 3.1.1.5
   H2O + H+ + L-2-Lysophosphatidylethanolamine → Glycerophosphoethanolamine + ocdca  (cytosol)

275. Lysophospholipase L1 (2-acylglycerophosphoethanolamine, n-C18:1) (periplasm), EC 3.1.1.5
   H2O + L-2-Lysophosphatidylethanolamine → H+ + Glycerophosphoethanolamine + octadecenoate  (cytosol)

276. Lysophospholipase L1 (2-acylglycerophosphoglycerol, n-C12:0) (periplasm), EC 3.1.1.5
   H2O + 1-Acyl-sn-glycero-3-phosphoglycerol dodecanoyl → H+ + ddca + Glycerophosphoglycerol  (cytosol)

277. Glycerophosphodiester phosphodiesterase (Glycerophosphoglycerol), EC 3.1.4.46
   H2O + Glycerophosphoglycerol → Glycerol-3-phosphate + Glycerol  (cytosol)

278. Lysophospholipase L1 (2-acylglycerophosphoglycerol, n-C14:0) (periplasm), EC 3.1.1.5
   H2O + 1-Acyl-sn-glycero-3-phosphoglycerol tetradecanoyl → H+ + Glycerophosphoglycerol + Myristic acid  (cytosol)

279. Lysophospholipase L1 (2-acylglycerophosphoglycerol, n-C14:1) (periplasm), EC 3.1.1.5
   H2O + 1-Acyl-sn-glycero-3-phosphoglycerol tetradec-7-enoyl → H+ + Glycerophosphoglycerol + tetradecenoate  (cytosol)

280. Lysophospholipase L1 (2-acylglycerophosphoglycerol, n-C16:0) (periplasm), EC 3.1.1.5
   H2O + 1-Acyl-sn-glycero-3-phosphoglycerol hexadecanoyl → H+ + Palmitate + Glycerophosphoglycerol  (cytosol)

281. Lysophospholipase L1 (2-acylglycerophosphoglycerol, n-C16:1) (periplasm), EC 3.1.1.5
   H2O + 1-Acyl-sn-glycero-3-phosphoglycerol hexadec-9-enoyl → H+ + Glycerophosphoglycerol + hexadecenoate  (cytosol)

282. Lysophospholipase L1 (2-acylglycerophosphoglycerol, n-C18:0) (periplasm), EC 3.1.1.5
   H2O + 1-Acyl-sn-glycero-3-phosphoglycerol octadecanoyl → H+ + ocdca + Glycerophosphoglycerol  (cytosol)

283. Lysophospholipase L1 (2-acylglycerophosphoglycerol, n-C18:1) (periplasm), EC 3.1.1.5
   H2O + 1-Acyl-sn-glycero-3-phosphoglycerol octadec-11-enoyl → H+ + Glycerophosphoglycerol + octadecenoate  (cytosol)

284. Lysophospholipase L2 (2-acylglycerophosphotidate, n-C12:0), EC 3.1.1.5
   H2O + 2-dodecanoyl-sn-glycerol 3-phosphate → H+ + Glycerol-3-phosphate + ddca  (cytosol)

285. Lysophospholipase L2 (2-acylglycerophosphotidate, n-C14:0), EC 3.1.1.5
   H2O + 2-tetradecanoyl-sn-glycerol 3-phosphate → H+ + Glycerol-3-phosphate + Myristic acid  (cytosol)

286. Lysophospholipase L2 (2-acylglycerophosphotidate, n-C14:1), EC 3.1.1.5
   H2O + 2-tetradec-7-enoyl-sn-glycerol 3-phosphate → H+ + Glycerol-3-phosphate + tetradecenoate  (cytosol)

287. Lysophospholipase L2 (2-acylglycerophosphotidate, n-C16:0), EC 3.1.1.5
   H2O + 2-hexadecanoyl-sn-glycerol 3-phosphate → H+ + Glycerol-3-phosphate + Palmitate  (cytosol)

288. Lysophospholipase L2 (2-acylglycerophosphotidate, n-C16:1), EC 3.1.1.5
   H2O + 2-hexadec-9-enoyl-sn-glycerol 3-phosphate → H+ + Glycerol-3-phosphate + hexadecenoate  (cytosol)

289. Lysophospholipase L2 (2-acylglycerophosphotidate, n-C18:0), EC 3.1.1.5
   H2O + 2-octadecanoyl-sn-glycerol 3-phosphate → H+ + Glycerol-3-phosphate + ocdca  (cytosol)

290. Lysophospholipase L2 (2-acylglycerophosphotidate, n-C18:1), EC 3.1.1.5
   H2O + 2-octadec-11-enoyl-sn-glycerol 3-phosphate → H+ + Glycerol-3-phosphate + octadecenoate  (cytosol)

291. Lysophospholipase L2 (2-acylglycerophosphoethanolamine, n-C12:0), EC 3.1.1.5
   H2O + 2-Acyl-sn-glycero-3-phosphoethanolamine dodecanoyl → H+ + Glycerophosphoethanolamine + ddca  (cytosol)

292. Lysophospholipase L2 (2-acylglycerophosphoethanolamine, n-C14:0), EC 3.1.1.5
   H2O + 2-Acyl-sn-glycero-3-phosphoethanolamine tetradecanoyl → H+ + Glycerophosphoethanolamine + Myristic acid  (cytosol)

293. Lysophospholipase L2 (2-acylglycerophosphoethanolamine, n-C14:1), EC 3.1.1.5
   H2O + 2-Acyl-sn-glycero-3-phosphoethanolamine tetradec-7-enoyl → H+ + Glycerophosphoethanolamine + tetradecenoate  (cytosol)

294. Lysophospholipase L2 (2-acylglycerophosphoethanolamine, n-C16:0), EC 3.1.1.5
   H2O + 2-Acyl-sn-glycero-3-phosphoethanolamine (n-C16:0) → H+ + Palmitate + Glycerophosphoethanolamine  (cytosol)

295. Lysophospholipase L2 (2-acylglycerophosphoethanolamine, n-C16:1), EC 3.1.1.5
   H2O + 2-Acyl-sn-glycero-3-phosphoethanolamine hexadec-9-enoyl → H+ + Glycerophosphoethanolamine + hexadecenoate  (cytosol)

296. Lysophospholipase L2 (2-acylglycerophosphoethanolamine, n-C18:0), EC 3.1.1.5
   H2O + 2-Acyl-sn-glycero-3-phosphoethanolamine (n-C18:0) → H+ + Glycerophosphoethanolamine + ocdca  (cytosol)

297. Lysophospholipase L2 (2-acylglycerophosphoethanolamine, n-C18:1), EC 3.1.1.5
   H2O + 2-Acyl-sn-glycero-3-phosphoethanolamine octadec-11-enoyl → H+ + Glycerophosphoethanolamine + octadecenoate  (cytosol)

298. Lysophospholipase L2 (2-acylglycerophosphoglycerol, n-C12:0), EC 3.1.1.5
   H2O + 2-Acyl-sn-glycero-3-phosphoglycerol dodecanoyl → H+ + ddca + Glycerophosphoglycerol  (cytosol)

299. Lysophospholipase L2 (2-acylglycerophosphoglycerol, n-C14:0), EC 3.1.1.5
   H2O + 2-Acyl-sn-glycero-3-phosphoglycerol tetradecanoyl → H+ + Glycerophosphoglycerol + Myristic acid  (cytosol)

300. Lysophospholipase L2 (2-acylglycerophosphoglycerol, n-C14:1), EC 3.1.1.5
   H2O + 2-Acyl-sn-glycero-3-phosphoglycerol tetradec-7-enoyl → H+ + Glycerophosphoglycerol + tetradecenoate  (cytosol)

301. Lysophospholipase L2 (2-acylglycerophosphoglycerol, n-C16:0), EC 3.1.1.5
   H2O + 2-Acyl-sn-glycero-3-phosphoglycerol hexadecanoyl → H+ + Palmitate + Glycerophosphoglycerol  (cytosol)

302. Lysophospholipase L2 (2-acylglycerophosphoglycerol, n-C16:1), EC 3.1.1.5
   H2O + 2-Acyl-sn-glycero-3-phosphoglycerol hexadec-9-enoyl → H+ + Glycerophosphoglycerol + hexadecenoate  (cytosol)

303. Lysophospholipase L2 (2-acylglycerophosphoglycerol, n-C18:0), EC 3.1.1.5
   H2O + 2-Acyl-sn-glycero-3-phosphoglycerol octadecanoyl → H+ + ocdca + Glycerophosphoglycerol  (cytosol)

304. Lysophospholipase L2 (2-acylglycerophosphoglycerol, n-C18:1), EC 3.1.1.5
   H2O + 2-Acyl-sn-glycero-3-phosphoglycerol octadec-11-enoyl → H+ + Glycerophosphoglycerol + octadecenoate  (cytosol)

305. Lysyl-tRNA synthetase, EC 6.1.1.6
   ATP + L-Lysine + H+ + tRNA(Lys) → PPi + AMP + L-Lysine-tRNA (Lys)  (cytosol)

306. murein L,D-carboxypeptidase (murein5px4p) (periplasm), EC 3.4.17.13
   H2O + two disacharide linked murein units, pentapeptide crosslinked tetrapeptide (A2pm->D-ala) (middle of chain) ⇌ Ala-Ala + two disacharide linked murein units, tripeptide crosslinked tetrapeptide (A2pm->D-ala) (middle of chain)  (cytosol)

307. murein L,D-carboxypeptidase (murein5p5p) (periplasm), EC 3.4.17.13
   H2O + two linked disacharide pentapeptide murein units (uncrosslinked, middle of chain) ⇌ Ala-Ala + two linked disacharide pentapeptide and tripeptide murein units (uncrosslinked, middle of chain)  (cytosol)

308. murein L,D-carboxypeptidase (murein5px3p) (periplasm), EC 3.4.17.13
   H2O + two disacharide linked murein units, pentapeptide corsslinked tripeptide (A2pm->A2pm) (middle of chain) ⇌ Ala-Ala + two disacharide linked murein units, tripeptide crosslinked tripeptide (A2pm->A2pm) (middle of chain)  (cytosol)

309. 5'-nucleotidase (dIMP), EC 3.1.3.5
   H2O + dIMP → Phosphate + H+ + Deoxyinosine  (cytosol)

310. polyphosphate kinase, EC 2.7.4.1
   ATP + Phosphate + H+ ⇌ ADP + PPi  (cytosol)

311. UDP-N-acetyl-D-glucosamine pyrophosphohydrolase (periplasm), EC 3.6.1.45
   H2O + UDP-N-acetylglucosamine → UMP + N-Acetyl-D-glucosamine1-phosphate  (cytosol)

312. UDPgalactose pyrophosphohydrolase, EC 3.6.1.45
   H2O + UDP-galactose → UMP + D-Galactose 1-phosphate  (cytosol)

313. UDP-D-glucuronate pyrophosphohydrolase (periplasm), EC 3.6.1.45
   H2O + UDPglucuronate → UMP + D-Glucuronate 1-phosphate  (cytosol)

314. 1,4-alpha-glucan branching enzyme, EC 2.4.1.18
   Amylose ⇌ Glycogen  (cytosol)

315. cpd00155 phosphorylase, EC 2.4.1.1
   Phosphate + H+ + Glycogen ⇌ Glucose-1-phosphate + glycogen(n-1)  (cytosol)

316. glycogen phosphorylase, EC 2.4.1.1
   Phosphate + H+ + branching glycogen ⇌ Glucose-1-phosphate + glycogen(n-1)branch  (cytosol)

317. glycogen synthase (ADPGlc), EC 2.4.1.21
   ADPglucose + glycogen(n-1) ⇌ ADP + Glycogen  (cytosol)

318. 1,4-alpha-glucan branching enzyme (glycogen -> bglycogen), EC 2.4.1.18
   Glycogen ⇌ branching glycogen  (cytosol)

319. fatty-acid--CoA ligase (n-C26:0), peroxisomal, EC 6.2.1.3
   ATP + CoA + H+ + hexacosanoate → PPi + AMP + Hexacosanoyl-CoA  (cytosol)

320. fatty-acid--CoA ligase (n-C24:0), peroxisomal, EC 6.2.1.3
   ATP + CoA + H+ + tetracosanoate → PPi + AMP + Lignoceroyl-CoA  (cytosol)

321. fatty-acyl-ACP hydrolase, EC 3.1.2.14
   H2O + Octadecynoyl-ACP → H+ + ACP + octadecynoate  (cytosol)

322. fatty-acid--CoA ligase (octadecynoate), EC 6.2.1.3
   ATP + CoA + H+ + octadecynoate → PPi + AMP + Octadecynoyl-CoA  (cytosol)

323. 3-hydroxyacyl-CoA dehydratase (3-hydroxyhexacosyl-CoA), peroxisomal, EC 4.2.1.17
   H2O + trans-Hexacos-2-enoyl-CoA ⇌ (S)-3-Hydroxyhexacosyl-CoA  (cytosol)

324. NADH dehydrogenase, mitochondrial, EC 1.6.99.3
   NADH + H+ + Ubiquinone-6 → NAD + Ubiquinol-6  (cytosol)

325. biotin synthase, EC 2.8.1.6
   S + Dethiobiotin → 2 H+ + BIOT  (cytosol)

326. cytosine 5-methyltransferase, EC 2.1.1.37
   S-Adenosyl-L-methionine + Cytosine → S-Adenosyl-homocysteine + H+ + 5-Methylcytosine  (cytosol)

327. dihydroxy-acid dehydratase (2,3-dihydroxy-3-methylpentanoate), EC 4.2.1.9
   2,3-Dihydroxy-3-methylvalerate → H2O + (R)-2-Oxo-3-methylpentanoate  (cytosol)

328. alpha-amylase, EC 3.2.1.1
   Starch ⇌ Dextrin  (cytosol)

329. alpha-N-arabinofuranosidase, EC 3.2.1.55
   2 H2O + Arabinan ⇌ 3 L-Arabinose  (cytosol)

330. xylan 1,4-beta-xylosidase, EC 3.2.1.37
   H2O + 1,4-beta-D-Xylan ⇌ Xylose  (cytosol)

331. fatty-acid--CoA ligase (Iso-C16:1), EC 6.2.1.3
   ATP + CoA + Fatty acid (Iso-C16:1) → PPi + AMP + Iso-C16:1 CoA  (cytosol)

332. fatty-acid--CoA ligase (anteiso-C17:1), EC 6.2.1.3
   ATP + CoA + Fatty acid (Anteiso-C17:1) → PPi + AMP + Anteiso-C17:1 CoA  (cytosol)

333. fatty-acid--CoA ligase (Iso-C17:1), EC 6.2.1.3
   ATP + CoA + Fatty acid (Iso-C17:1) → PPi + AMP + Iso-C17:1 CoA  (cytosol)

334. dCMP deaminase (CMP), EC 3.5.4.12
   H2O + CMP + H+ → NH3 + UMP  (cytosol)

335. NAD kinase (GTP), EC 2.7.1.23
   NAD + GTP → NADP + GDP  (cytosol)

336. NAD kinase (dGTP), EC 2.7.1.23
   NAD + dGTP → NADP + dGDP  (cytosol)

337. NAD kinase (dTTP), EC 2.7.1.23
   NAD + TTP → NADP + dTDP  (cytosol)

338. CDP-glycerol:poly(glycerophosphate) glycerophosphotransferase, EC 2.7.8.12
   45 CDPglycerol + N-Acetyl-beta-D-mannosaminyl-1,4-N-acetyl-D- glucosaminyldiphosphoundecaprenol → 45 CMP + Prenol-45n teichoic acid  (cytosol)

339. palmitoyl-lipoteichoic acid synthesis (n=24), linked, unsubstituted, EC 2.7.8.12
   24 CDPglycerol + Diglucosyl-1,2 dipalmitoylglycerol → 24 CMP + Palmitoyllipoteichoic acid (n=24), linked, unsubstituted  (cytosol)

340. myristoyl-lipoteichoic acid synthesis (n=24), linked, unsubstituted, EC 2.7.8.12
   24 CDPglycerol + Diglucosyl-1,2 dimyristoylglycerol → 24 CMP + Myristoyllipoteichoic acid (n=24), linked, unsubstituted  (cytosol)

341. stearoyl-lipoteichoic acid synthesis (n=24), linked, unsubstituted, EC 2.7.8.12
   24 CDPglycerol + Diglucosyl-1,2 distearoylglycerol → 24 CMP + Stearoyllipoteichoic acid (n=24), linked, unsubstituted  (cytosol)

342. isoheptadecanoyl-lipoteichoic acid synthesis (n=24), linked, unsubstituted, EC 2.7.8.12
   24 CDPglycerol + Diglucosyl-1,2 diisoheptadecanoylglycerol → 24 CMP + Isoheptadecanoyllipoteichoic acid (n=24), linked, unsubstituted  (cytosol)

343. anteisoheptadecanoyl-lipoteichoic acid synthesis (n=24), linked, unsubstituted, EC 2.7.8.12
   24 CDPglycerol + Diglucosyl-1,2 dianteisoheptadecanoylglycerol → 24 CMP + Anteisoheptadecanoyllipoteichoic acid (n=24), linked, unsubstituted  (cytosol)

344. isotetradecanoyl-lipoteichoic acid synthesis (n=24), linked, unsubstituted, EC 2.7.8.12
   24 CDPglycerol + Diglucosyl-1,2 diisotetradecanoylglycerol → 24 CMP + Isotetradecanoyllipoteichoic acid (n=24), linked, unsubstituted  (cytosol)

345. isopentadecanoyl-lipoteichoic acid synthesis (n=24), linked, unsubstituted, EC 2.7.8.12
   24 CDPglycerol + Diglucosyl-1,2 diisopentadecanoylglycerol → 24 CMP + Isopentadecanoyllipoteichoic acid (n=24), linked, unsubstituted  (cytosol)

346. anteisopentadecanoyl-lipoteichoic acid synthesis (n=24), linked, unsubstituted, EC 2.7.8.12
   24 CDPglycerol + Diglucosyl-1,2 dianteisopentadecanoylglycerol → 24 CMP + Anteisopentadecanoyllipoteichoic acid (n=24), linked, unsubstituted  (cytosol)

347. isohexadecanoyl-lipoteichoic acid synthesis (n=24), linked, unsubstituted, EC 2.7.8.12
   24 CDPglycerol + Diglucosyl-1,2 diisohexadecanoylglycerol → 24 CMP + Isohexadecanoyllipoteichoic acid (n=24), linked, unsubstituted  (cytosol)

348. fatty-acid--CoA ligase (Iso-C14:0), EC 6.2.1.3
   ATP + CoA + H+ + fa1 → PPi + AMP + Iso-C14:0 CoA  (cytosol)

349. fatty-acid--CoA ligase (anteiso-C15:0), EC 6.2.1.3
   ATP + CoA + H+ + fa4 → PPi + AMP + Anteiso-C15:0 CoA  (cytosol)

350. fatty-acid--CoA ligase (Iso-C15:0), EC 6.2.1.3
   ATP + CoA + H+ + fa3 → PPi + AMP + Iso-C15:0 CoA  (cytosol)

351. fatty-acid--CoA ligase (Iso-C16:0), EC 6.2.1.3
   ATP + CoA + H+ + fa6 → PPi + AMP + Iso-C16:0 CoA  (cytosol)

352. fatty-acid--CoA ligase (anteiso-C17:0), EC 6.2.1.3
   ATP + CoA + H+ + fa12 → PPi + AMP + Anteiso-C17:0 CoA  (cytosol)

353. fatty-acid--CoA ligase (Iso-C17:0), EC 6.2.1.3
   ATP + CoA + H+ + fa11 → PPi + AMP + Iso-C17:0 CoA  (cytosol)

354. Ferrochelatase
   Protoporphyrin + Iron(II) mycobactin T ⇌ Heme + 2 H+ + mycobactin T  (cytosol)

355. ferrochelatase
   Fe2+ + Protoporphyrin ⇌ Heme + 2 H+  (cytosol)

356. Mycobactin Fe transfer
   Iron(II) mycobactin T ⇌ Fe2+ + mycobactin T  (cytosol)

357. S-Adenosyl-L-methionine:tRNA (guanine-N1-)-methyltransferase, EC 2.1.1.31
   S-Adenosyl-L-methionine + tRNA guanine → S-Adenosyl-homocysteine + H+ + tRNA containing N1-methylguanine  (cytosol)

358. S-Adenosyl-L-methionine:tRNA (guanine-N7-)-methyltransferase, EC 2.1.1.33
   S-Adenosyl-L-methionine + tRNA guanine → S-Adenosyl-homocysteine + tRNA containing N7-methylguanine  (cytosol)

359. rxn11599, EC 3.5.2.6
   H2O + Penicillin G → H+ + Benzylpenicilloic acid  (cytosol)

360. adenine phosphoribosyltransferase, EC 2.4.2.7
   PPi + AICAR ⇌ PRPP + C04051  (cytosol)

361. Gly-Cys aminopeptidase, EC 3.4.11.2
   H2O + Gly-Cys → Glycine + L-Cysteine  (cytosol)

362. Gly-Leu aminopeptidase, EC 3.4.11.2
   H2O + Gly-Leu → Glycine + L-Leucine  (cytosol)

363. Gly-Phe aminopeptidase, EC 3.4.11.2
   H2O + Gly-Phe → Glycine + L-Phenylalanine  (cytosol)

364. Gly-Try aminopeptidase, EC 3.4.11.2
   H2O + Gly-Tyr → Glycine + L-Tyrosine  (cytosol)

365. 3-Hydroxybutyryl-CoA-hydratase
   H2O + Crotonyl-CoA ⇌ 3-Hydroxybutyryl-CoA  (cytosol)

366. 3-Hydroxybutyryl-CoA-reductase
   NAD + 3-Hydroxybutyryl-CoA ⇌ NADH + H+ + Acetoacetyl-CoA  (cytosol)

367. NADH dehydrogenase (methylmenaquinone7 & no proton), EC 1.6.99.3
   NADH + H+ + methylmenaquinone 7 → NAD + methymenaquinol 7  (cytosol)

368. Peptidoglycan subunit synthesis
   2 Undecaprenyl-diphospho-N-acetylmuramoyl--N-acetylglucosamine-L-ala-D-glu-meso-2-6-diaminopimeloyl-D-ala-D-ala → 2 H+ + 2 Bactoprenyl diphosphate + two linked disacharide pentapeptide murein units (uncrosslinked, middle of chain)  (cytosol)

369. [enzyme]-S-sulfanylcysteine:tRNA-uridine sulfurtransferase(ATP-hydrolysing), EC 2.8.1.4
   ATP + tRNA uridine + C15812 ⇌ PPi + AMP + C15811 + tRNA containing s2U  (cytosol)

370. Alditol:NAD+ 1-oxidoreductase, EC 1.1.1.21
   NADH + H+ + Aldose → NAD + Alditol  (cytosol)

371. Alditol:NADP+ 1-oxidoreductase, EC 1.1.1.21
   NADP + Alditol ⇌ NADPH + H+ + Aldose  (cytosol)

372. indolepyruvate ferredoxin oxidoreductase (hydroxyphenylpyvurate)
   CoA + p-hydroxyphenylpyruvate + 2 ferredoxin (oxidized) 2[4Fe-4S] ⇌ CO2 + H+ + 4-Hydroxyphenylacetyl-CoA + 2 ferredoxin (reduced) 2[4Fe-4S]  (cytosol)

373. Ech Hydrogenase
   ferredoxin (reduced) 2[4Fe-4S] ⇌ ferredoxin (oxidized) 2[4Fe-4S]  (cytosol)